gluconeogenesis I in Pseudomonas putida KT2440
Subsystem of RA8 (SystemsBioinformatics/pub-data), a genome-scale metabolic model of Pseudomonas putida KT2440. It holds 10 reactions and 12 genes.

1. malate dehydrogenase (oxaloacetate-decarboxylating) (NADP+), EC 1.1.1.40
   (S)-malate + NADP+ -> CO2 + NADPH + pyruvate  (system)
   Genes: PP_5085

2. pyruvate, water dikinase;phosphoenolpyruvate synthetase, EC 2.7.9.2
   ATP + pyruvate + H2O -> AMP + phosphoenolpyruvate + 2 H+ + phosphate  (system)
   Genes: PP_2082

3. enolase;phosphoglycerate enolase;phosphopyruvate hydratase, EC 4.2.1.11
   2-phospho-D-glycerate <-> phosphoenolpyruvate + H2O  (system)
   Genes: PP_1612

4. triosephosphate isomerase;triose-phosphate isomerase;D-glyceraldehyde-3-phosphate aldose-ketose-isomerase;triose phosphate isomerase, EC 5.3.1.1
   D-glyceraldehyde 3-phosphate <-> glycerone phosphate  (system)
   Genes: PP_4715

5. 2,3-bisphosphoglycerate-independent phosphoglycerate mutase;cofactor-independent phosphoglycerate mutase;2,3-bisphosphoglycerate-dependent phosphoglycerate mutase, EC 5.4.2.12
   2-phospho-D-glycerate <-> 3-phospho-D-glycerate  (system)
   Genes: PP_5056

6. phosphoglycerate kinase;3-phosphoglycerate kinase, EC 2.7.2.3
   ATP + 3-phospho-D-glycerate <-> ADP + 3-phospho-D-glyceroyl-phosphate  (system)
   Genes: PP_4963

7. glyceraldehyde-3-phosphate dehydrogenase;glyceraldehyde 3-phosphate dehydrogenase;NAD+-dependent glyceraldehyde-3-phosphate dehydrogenase;NAD-dependent glyceraldehyde-3-phosphate dehydrogenase, EC 1.2.1.12
   D-glyceraldehyde 3-phosphate + NAD+ + phosphate <-> 3-phospho-D-glyceroyl-phosphate + NADH + H+  (system)
   Genes: PP_1009 or PP_2149

8. malate dehydrogenase;malate dehydrogenase (NAD);malate dehydrogenase (NAD-linked), EC 1.1.1.37
   (S)-malate + NAD+ <-> NADH + oxaloacetate + H+  (system)
   Genes: PP_0654

9. phosphoglucose isomerase;glucose-6-phosphate isomerase;Glucose-6-phosphate isomerase;glucose 6-phosphate isomerase;phosphohexose isomerase, EC 5.3.1.9
   D-glucose-6-phosphate <-> beta-D-fructofuranose 6-phosphate  (system)
   Genes: PP_1808 or PP_4701

10. fructose 1,6-bisphosphatase;fructose-1,6-bisphosphatase;fructose-1,6-biphosphate phosphatase, EC 3.1.3.11
   fructose 1,6-bisphosphate + H2O -> beta-D-fructofuranose 6-phosphate + phosphate  (system)
   Genes: PP_5040

Genes: PP_4963, PP_5085, PP_4715, PP_2082, PP_5056, PP_0654, PP_1808, PP_4701, PP_1612, PP_5040, PP_1009, PP_2149